Generated by homology with MetaCyc database (JunGeng/Microbiota-D3): formate assimilation into 5,10-methylenetetrahydrofolate
Organism: an organism or community that the file does not name
3 reactions and 3 genes.

1. formate--tetrahydrofolate ligase;formate:tetrahydrofolate ligase;formyltetrahydrofolate synthetase;formate:tetrahydropteroylpolyglutamate ligase;formate-tetrahydrofolate ligase, EC 6.3.4.3
   ATP + formate + H4PteGlun <-> ADP + FORMYL-THF-GLU-N + phosphate  (system)
   Genes: YP_007824854.1

2. methenyl tetrahydrofolate cyclohydrolase;methenyltetrahydrofolate cyclohydrolase;5,10-methenyltetrahydrofolate 5-hydrolase (decyclizing);5,10-methenyl-tetrahydropteroyl-[gamma-Glu] 5-hydrolase (decyclizing), EC 3.5.4.9
   5-10-METHENYL-THF-GLU-N + H2O <-> FORMYL-THF-GLU-N + H+  (system)
   Genes: YP_007823987.1 or YP_007823988.1

3. NADP-dependent methylene tetrahydrofolate dehydrogenase;NADP+-dependent methylenetetrahydrofolate dehydrogenase;NADP-dependent methylenetetrahydrofolate dehydrogenase;5,10-methylenetetrahydrofolate:NADP+ oxidoreductase, EC 1.5.1.5
   (-)CH2H4folate + NADP+ <-> 5-10-METHENYL-THF-GLU-N + NADPH  (system)
   Genes: YP_007823987.1